Arnold2014_WT_Cntl_Loopless_Cyclic (HAHerrmann/FluxSamplingCol0Fum2): oxidative phosphorylation
Organism: Arabidopsis thaliana
4 reactions and 66 genes.

- NADH [mitochondrion] + Ubiquinone [mitochondrion] + 5 H+, proton [mitochondrion] => 4 H+, proton [intermembraneSpace] + NAD+ [mitochondrion] + Ubiquinol [mitochondrion]. NADH dehydrogenase (Q) (EC 1.6.5.3), encoded by (ATMG01275 or ATMG01120 or ATMG00516) and (ATMG00285 or ATMG01320) and ATMG00990 and (nad4 or nad4L) and (ATMG00513 or ATMG00665 or ATMG00060) and nad6 and nad7 and ATMG00070 and EMB1467 and AT5G11770 (AT1G79010 or AT1G16700) and CI51 and AT4G02580.
- 4 H+, proton [intermembraneSpace] + ADP [mitochondrion] + Orthophosphate [mitochondrion] <=> ATP [mitochondrion] + H2O, water [mitochondrion] + 3 H+, proton [mitochondrion]. ATP synthase (EC 3.6.3.14), encoded by 3*(atp1) and 3*(AT5G08670 or AT5G08690 or AT5G08680) and ATP3 and (ATP5 or AT5G47030) and AT1G51650 and (ATMG00410 or ATMG01170) and 2*(ATMG00640 or ATMG00480) and 12*(ATMG01080 or AT2G07671) and ATPQ.
- 2 H+, proton [mitochondrion] + Ubiquinol [mitochondrion] + 2 Oxidized cytochrome c [mitochondrion] => 4 H+, proton [intermembraneSpace] + Ubiquinone [mitochondrion] + 2 Reduced cytochrome c [mitochondrion]. Cytc reductase (EC 1.10.2.2), encoded by (AT1G51980 or MPPalpha) and MPPBETA and (AT2G07727 or ATMG00220) and (AT3G27240 or AT5G40810) and (AT5G13440 or AT5G13430) and (AT2G01090 or AT1G15120) and (AT4G32470 or AT5G25450) and (AT3G10860 or AT5G05370) and AT3G52730.
- 8 H+, proton [mitochondrion] + 4 Reduced cytochrome c [mitochondrion] + O2, oxygen [mitochondrion] => 4 Oxidized cytochrome c [mitochondrion] + 4 H+, proton [intermembraneSpace] + 2 H2O, water [mitochondrion]. Cytc oxidase (EC 1.9.3.1), encoded by cox1 and cox2 and ATMG00730 and (AT3G15640 or AT1G80230) and (AT2G47380 or AT3G62400 or AT5G61310) and AT4G37380 and (COX6B or AT5G57815 or AT4G28060).

Genes: ATMG01275, ATMG01120, ATMG00516, ATMG00285, ATMG01320, ATMG00990, nad4, nad4L, ATMG00513, ATMG00665, ATMG00060, nad6, nad7, ATMG00070, EMB1467, AT5G11770, AT1G79010, AT1G16700, CI51, AT4G02580, AT1G51980, MPPalpha, MPPBETA, AT2G07727, ATMG00220, AT3G27240, AT5G40810, AT5G13440, AT5G13430, AT2G01090, AT1G15120, AT4G32470, AT5G25450, AT3G10860, AT5G05370, AT3G52730, cox1, cox2, ATMG00730, AT3G15640, AT1G80230, AT2G47380, AT3G62400, AT5G61310, AT4G37380, COX6B, AT5G57815, AT4G28060, 3*, atp1, AT5G08670, AT5G08690, AT5G08680, ATP3, ATP5, AT5G47030, AT1G51650, ATMG00410, ATMG01170, 2*, ATMG00640, ATMG00480, 12*, ATMG01080, AT2G07671, ATPQ